Methane metabolism - Klebsiella pneumoniae subsp. pneumoniae KPNIH32
KEGG pathway kpg00680
Organism: Klebsiella pneumoniae subsp. pneumoniae KPNIH32 (Prokaryotes > Bacteria > Enterobacteria > Klebsiella)
Projected from a reference pathway through KEGG orthologs, so not all of it need apply to this organism.
Class: Metabolism > Energy metabolism

[Serine biosynthesis, glycerate-3P => serine (module M00020, complete in this genome)]
1. 3-Phospho-D-glycerate => 3-Phosphonooxypyruvate. 3-Phospho-D-glycerate + NAD+ <=> 3-Phosphonooxypyruvate + NADH + H+ (R01513, EC 1.1.1.95). Catalysed by D-3-phosphoglycerate dehydrogenase / 2-oxoglutarate reductase: KPNIH32_05225, KPNIH32_07665, KPNIH32_23075.
2. 3-Phosphonooxypyruvate => O-Phospho-L-serine. O-Phospho-L-serine + 2-Oxoglutarate <=> 3-Phosphonooxypyruvate + L-Glutamate (R04173, EC 2.6.1.52). Catalysed by phosphoserine aminotransferase: KPNIH32_09450.
3. O-Phospho-L-serine => L-Serine. O-Phospho-L-serine + H2O <=> L-Serine + Orthophosphate (R00582, EC 3.1.3.3). Catalysed by phosphoserine phosphatase: serB (KPNIH32_03745).

[Formaldehyde assimilation, serine pathway (module M00346, partly present)]
1. Glycine => L-Serine. 5,10-Methylenetetrahydrofolate + Glycine + H2O <=> Tetrahydrofolate + L-Serine (R00945, EC 2.1.2.1). Catalysed by glycine hydroxymethyltransferase: KPNIH32_20545.
2. L-Serine => Hydroxypyruvate. Reaction R00588. No gene is listed for this step.
3. Hydroxypyruvate => D-Glycerate. Reaction R01388. No gene is listed for this step.
4. D-Glycerate => 2-Phospho-D-glycerate. D-Glycerate + ATP <=> 2-Phospho-D-glycerate + ADP (R08572, EC 2.7.1.165). Catalysed by glycerate 2-kinase: KPNIH32_11095.
5. 2-Phospho-D-glycerate <=> Phosphoenolpyruvate. 2-Phospho-D-glycerate <=> Phosphoenolpyruvate + H2O (R00658, EC 4.2.1.11). Catalysed by enolase 1/2/3: eno (KPNIH32_21970).
6. Phosphoenolpyruvate => Oxaloacetate. Orthophosphate + Oxaloacetate <=> H2O + Phosphoenolpyruvate + CO2 (R00345, EC 4.1.1.31). Catalysed by phosphoenolpyruvate carboxylase: KPNIH32_00510.
7. Oxaloacetate => (S)-Malate. (S)-Malate + NAD+ <=> Oxaloacetate + NADH + H+ (R00342, EC 1.1.1.37). Catalysed by malate dehydrogenase: KPNIH32_24930.
8. (S)-Malate => L-Malyl-CoA. Reaction R01256. No gene is listed for this step.
9. L-Malyl-CoA => Glyoxylate. Reaction R00473. No gene is listed for this step.
10. Glyoxylate => Glycine. Reaction R00588. No gene is listed for this step.

[Formaldehyde assimilation, xylulose monophosphate pathway (module M00344, partly present)]
1. Formaldehyde => Glycerone. Reaction R01440. No gene is listed for this step.
2. Glycerone => Glycerone phosphate. Reaction R01011. No gene is listed for this step.
3. Glycerone phosphate <=> D-Fructose 1,6-bisphosphate. D-Fructose 1,6-bisphosphate <=> Glycerone phosphate + D-Glyceraldehyde 3-phosphate (R01068, EC 4.1.2.13). Catalysed by fructose-bisphosphate aldolase, class II: KPNIH32_00255, KPNIH32_05720, KPNIH32_23115; fructose-bisphosphate aldolase, class I: KPNIH32_18575.
4. D-Fructose 1,6-bisphosphate => D-Fructose 6-phosphate. D-Fructose 1,6-bisphosphate + H2O <=> D-Fructose 6-phosphate + Orthophosphate (R00762, EC 3.1.3.11). Catalysed by fructose-1,6-bisphosphatase II: KPNIH32_26900; fructose-1,6-bisphosphatase I: KPNIH32_02560.

[Further reactions]
Acetate <=> Acetyl phosphate. ATP + Acetate <=> ADP + Acetyl phosphate (R00315, EC 2.7.2.1). Catalysed by acetate kinase: KPNIH32_19290.
Acetyl phosphate <=> Acetyl-CoA. Acetyl-CoA + Orthophosphate <=> CoA + Acetyl phosphate (R00230, EC 2.3.1.8). Catalysed by phosphate acetyltransferase: KPNIH32_19295.
Acetate <=> Acetyl-CoA. ATP + Acetate + CoA <=> AMP + Diphosphate + Acetyl-CoA (R00235, EC 6.2.1.1). Catalysed by acetyl-CoA synthetase: KPNIH32_01745.
(2R)-3-Sulfolactate => 3-Sulfopyruvate. (2R)-3-Sulfolactate + NAD+ <=> 3-Sulfopyruvate + NADH + H+ (R07136, EC 1.1.1.37). Catalysed by malate dehydrogenase: KPNIH32_24930.
D-Fructose 6-phosphate => D-Fructose 1,6-bisphosphate. ATP + D-Fructose 6-phosphate <=> ADP + D-Fructose 1,6-bisphosphate (R00756, EC 2.7.1.11). Catalysed by 6-phosphofructokinase 1: KPNIH32_00240, KPNIH32_00395; 6-phosphofructokinase 2: KPNIH32_16040.
L-Serine => 5,10-Methylenetetrahydromethanopterin. L-Serine + 5,6,7,8-Tetrahydromethanopterin <=> 5,10-Methylenetetrahydromethanopterin + Glycine + H2O (R09099, EC 2.1.2.1). Catalysed by glycine hydroxymethyltransferase: KPNIH32_20545.
2-Phospho-D-glycerate <=> 3-Phospho-D-glycerate (R01518, EC 5.4.2.11, 5.4.2.12). Catalysed by 2,3-bisphosphoglycerate-dependent phosphoglycerate mutase: gpmA (KPNIH32_08320); 2,3-bisphosphoglycerate-independent phosphoglycerate mutase: KPNIH32_26670; 2,3-bisphosphoglycerate-dependent phosphoglycerate mutase: KPNIH32_03780.
Formate => CO2. Formate + NAD+ <=> H+ + CO2 + NADH (R00519, EC 1.17.1.9). Catalysed by formate dehydrogenase major subunit: KPNIH32_00220, KPNIH32_00225; formate dehydrogenase iron-sulfur subunit: KPNIH32_00215; formate dehydrogenase subunit gamma: KPNIH32_00210.
CO2 => Formate. CO2 + Hydrogen <=> Formate (R12754, EC 1.17.98.5). Catalysed by formate dehydrogenase (hydrogenase) / hydrogen-dependent carbon dioxide reductase: KPNIH32_01765, KPNIH32_01770, KPNIH32_15535.
Pyruvate => Phosphoenolpyruvate. ATP + Pyruvate + H2O <=> AMP + Phosphoenolpyruvate + Orthophosphate (R00199, EC 2.7.9.2). Catalysed by pyruvate, water dikinase: KPNIH32_15920.
S-(Hydroxymethyl)glutathione => S-Formylglutathione. S-(Hydroxymethyl)glutathione + NAD+ <=> S-Formylglutathione + NADH + H+ (R06983, EC 1.1.1.284). Catalysed by S-(hydroxymethyl)glutathione dehydrogenase / alcohol dehydrogenase: KPNIH32_14835.
S-Formylglutathione => Formate. S-Formylglutathione + H2O <=> Formate + Glutathione (R00527, EC 3.1.2.12). Catalysed by S-formylglutathione hydrolase: KPNIH32_18795.

[Modules complete in this genome]
Serine biosynthesis, glycerate-3P => serine (M00020)
